One subsystem of L_lactis_NZ9000 (DriesClose/Validation-PaRMMoSaHN), a genome-scale metabolic model of an organism or community that the file does not name: 7 reactions and 3 genes.

1. L-Cysteine hydrogen-sulfide-lyase (deaminating; pyruvate-forming), EC 4.4.1.1, 4.2.1.15
   H2O + L-Cysteine => H+ + Pyruvate + NH3 + H2S  (cytosol)
   Genes: KDHFCO_00490 or KDHFCO_09215 or KDHFCO_11355

2. L-Cystine L-Cysteine-lyase (deaminating), EC 4.4.1.1, 4.2.1.15
   H2O + L-Cystine <=> Pyruvate + NH3 + Thiocysteine  (cytosol)
   Genes: KDHFCO_00490 or KDHFCO_09215 or KDHFCO_11355

3. Cystathionine L-homocysteine-lyase (deaminating), EC 4.4.1.13, 4.4.1.6, 4.4.1.8
   H2O + Cystathionine => Pyruvate + NH3 + Homocysteine  (cytosol)
   Genes: KDHFCO_00490 or KDHFCO_09215

4. Selenocystathionine L-homocysteine-lyase (deaminating), EC 4.4.1.13, 4.4.1.6, 4.4.1.8
   H2O + Selenocystathionine => Pyruvate + NH3 + Selenohomocysteine  (cytosol)
   Genes: KDHFCO_00490 or KDHFCO_09215

5. S-Alkyl-L-cysteine alkylthiol-lyase (deaminating), EC 4.4.1.13, 4.4.1.6, 4.4.1.8
   H2O + H+ + S-Alkyl-L-cysteine => Pyruvate + NH3 + Alkyl thiol  (cytosol)
   Genes: KDHFCO_00490 or KDHFCO_09215

6. RS-CH2-CH(NH3+)COO- thiol-lyase (deaminating), EC 4.4.1.13, 4.4.1.6, 4.4.1.8
   H2O + H+ + S-Aryl-L-cysteine => Pyruvate + NH3 + RSH  (cytosol)
   Genes: KDHFCO_00490 or KDHFCO_09215

7. L-cystathionine L-homocysteine-lyase (deaminating; pyruvate-forming), EC 4.4.1.13, 4.4.1.6, 4.4.1.8
   H2O + (2R)-2-azaniumyl-4-{[(2R)-2-azaniumyl-2-carboxylatoethyl]sulfanyl}butanoate => Pyruvate + NH3 + Homocysteine  (cytosol)
   Genes: KDHFCO_00490 or KDHFCO_09215

Subsystem: glucosinolate biosynthesis from tyrosine